AGORA2 Streptococcus agalactiae MRI Z1 012: Glutamate metabolism
Organism: Streptococcus agalactiae MRI Z1 012
6 reactions and 6 genes.

reaction | equation | compartment | EC | gene rule | PMID
GLUR: glutamate racemase | D-Glutamate ⇌ L-glutamate | cytosol | 5.1.1.3 | 1154863.3.1950.peg | -
ALATA_L: L-Alanine Transaminase | 2-Oxoglutarate + L-alanine ⇌ L-glutamate + Pyruvate | cytosol | 2.6.1.2 | 1154863.3.2066.peg | -
G1PT: ATP:L-glutamate 1-phosphotransferase | ATP + L-glutamate + H+ ⇌ ADP + L-Glutamyl 1-phosphate | cytosol | - | SAG0139_RS118715 or QOR44_RS08600 | -
GLNS: Glutamine Synthetase | ATP + L-glutamate + Ammonium → ADP + L-glutamine + H+ + phosphate | cytosol | 6.3.1.2 | 1154863.3.501_18.peg | -
GLUDy: glutamate dehydrogenase (NADP) | L-glutamate + H2O + NADP+ ⇌ 2-Oxoglutarate + H+ + NADPH + Ammonium | cytosol | 1.4.1.4 | 1154863.3.120_8.peg | -
P5CD: 1-pyrroline-5-carboxylate dehydrogenase | 1-Pyrroline-5-carboxylate + 2 H2O + NAD+ → L-glutamate + H+ + NADH | cytosol | 1.5.1.12 | - | -

Genes: 1154863.3.2066.peg, SAG0139_RS118715, QOR44_RS08600, 1154863.3.501_18.peg, 1154863.3.120_8.peg, 1154863.3.1950.peg